One subsystem of AGORA2 Cutibacterium acnes HL002PA2, a genome-scale metabolic model of Cutibacterium acnes HL002PA2, version 2.01: 11 reactions and 12 genes.

1. adenylsuccinate lyase, EC 4.3.2.2
   N6-(1,2-Dicarboxyethyl)-AMP <=> AMP + Fumarate  (cytosol)
   Genes: (HMPREF9614_RS09595 or WP_002514433.1) or (WP_002514433.1 or HMPREF9614_RS09595)
   Rhea 16856; KEGG R01083; MetaNetX MNXR95493

2. adenylosuccinate lyase, EC 4.3.2.2
   (S)-2-[5-Amino-1-(5-phospho-D-ribosyl)imidazole-4-carboxamido]succinate <=> 5-Amino-1-(5-Phospho-D-ribosyl)imidazole-4-carboxamide + Fumarate  (cytosol)
   Genes: (HMPREF9614_RS09595 or WP_002514433.1) or (HMPREF9614_RS09595 or WP_002514433.1)
   MetaNetX MNXR95494

3. Phosphoribosylaminoimidazolecarboxamide Formyltransferase, EC 2.1.2.3
   10-Formyltetrahydrofolate + 5-Amino-1-(5-Phospho-D-ribosyl)imidazole-4-carboxamide <=> 5-Formamido-1-(5-phospho-D-ribosyl)imidazole-4-carboxamide + 5,6,7,8-Tetrahydrofolate  (cytosol)
   Genes: 765116.3.1345_12.peg
   Rhea 22195; KEGG R04560; MetaNetX MNXR95639

4. IMP Cyclohydrolase, EC 2.1.2.3, 3.5.4.10
   H2O + IMP <=> 5-Formamido-1-(5-phospho-D-ribosyl)imidazole-4-carboxamide  (cytosol)
   Genes: 765116.3.1345_12.peg
   Rhea 18448; KEGG R01127; MetaNetX MNXR100783

5. Glutamine Phosphoribosyldiphosphate Amidotransferase, EC 2.4.2.14
   L-glutamine + H2O + 5-Phospho-alpha-D-ribose 1-diphosphate => L-glutamate + Diphosphate + 5-Phospho-beta-D-ribosylamine  (cytosol)
   Genes: 765116.3.14.peg
   Rhea 14908; KEGG R01072; MetaNetX MNXR100287

6. phosphoribosylglycinamide synthetase, EC 6.3.4.13
   ATP + Glycine + 5-Phospho-beta-D-ribosylamine => ADP + N1-(5-Phospho-D-ribosyl)glycinamide + H+ + phosphate  (cytosol)
   Genes: 765116.3.320.peg
   MetaNetX MNXR69784

7. phosphoribosylglycinamide formyltransferase, irreversible, EC 2.1.2.2
   10-Formyltetrahydrofolate + N1-(5-Phospho-D-ribosyl)glycinamide => N2-Formyl-N1-(5-phospho-D-ribosyl)glycinamide + H+ + 5,6,7,8-Tetrahydrofolate  (cytosol)
   Genes: 765116.3.1346_3.peg
   MetaNetX MNXR2551

8. Phosphoribosylformylglycinamidine Synthase, EC 6.3.5.3
   ATP + N2-Formyl-N1-(5-phospho-D-ribosyl)glycinamide + L-glutamine + H2O => ADP + 2-(Formamido)-N1-(5-phospho-D-ribosyl)acetamidine + L-glutamate + H+ + phosphate  (cytosol)
   Genes: 765116.3.314_6.peg or 765116.3.7_5.peg
   MetaNetX MNXR103165

9. phosphoribosylaminoimidazole synthase, EC 6.3.3.1
   ATP + 2-(Formamido)-N1-(5-phospho-D-ribosyl)acetamidine => ADP + 5-amino-1-(5-phospho-D-ribosyl)imidazole + 2 H+ + phosphate  (cytosol)
   Genes: 765116.3.15_8.peg
   MetaNetX MNXR103157

10. Phosphoribosylaminoimidazole carboxylase, EC 4.1.1.21
   5-amino-1-(5-phospho-D-ribosyl)imidazole + ATP + Bicarbonate => 5-amino-1-(5-phospho-D-ribosyl)imidazole-4-carboxylate + ADP + H+ + phosphate  (cytosol)
   Genes: 765116.3.1294_22.peg or 765116.3.1295_9.peg
   MetaNetX MNXR79878

11. phosphoribosylaminoimidazolesuccinocarboxamide synthase, EC 6.3.2.6
   5-amino-1-(5-phospho-D-ribosyl)imidazole-4-carboxylate + L-aspartate + ATP => (S)-2-[5-Amino-1-(5-phospho-D-ribosyl)imidazole-4-carboxamido]succinate + ADP + H+ + phosphate  (cytosol)
   Genes: 765116.3.315_10.peg
   MetaNetX MNXR103158

Subsystem: Purine synthesis